Cardiolipin Biosynthesis CL(11:0/11:0/a-13:0/22:0) (PW184394)

Organism: Homo sapiens
Category: Metabolic

Reactions among these elements:
1. Dihydroxyacetone phosphate + NADH => Glycerol 3-phosphate + NAD; enzyme: Glycerol-3-phosphate dehydrogenase [NAD(+)], cytoplasmic (GPD1)

Proteins:
Glycerol-3-phosphate dehydrogenase [NAD(+)], cytoplasmic (GPD1, P21695); 1-Acyl-sn-glycerol-3-phosphate acyltransferase epsilon (AGPAT5, Q9NUQ2); Phosphatidate cytidylyltransferase 2 (CDS2, O95674); CDP-diacylglycerol--glycerol-3-phosphate 3-phosphatidyltransferase, mitochondrial (PGS1, Q32NB8); Phosphatidylglycerophosphatase and protein-tyrosine phosphatase 1 (PTPMT1, Q8WUK0); Cardiolipin synthase (CRLS1, Q9UJA2); Glycerol-3-phosphate acyltransferase

Genes in the diagram:
GPAM

Metabolites:
Coenzyme A; Cytidine monophosphate; Cytidine triphosphate; Dihydroxyacetone phosphate; Glycerol 3-phosphate; Hydrogen Ion; NAD; NADH; PG(16:0/16:0); Phosphate; Pyrophosphate; Undecanoyl-CoA; Water

Description:
Cardiolipin (CL) is an important component of the inner mitochondrial membrane where it constitutes about 20% of the total lipid composition. It is essential for the optimal function of numerous enzymes that are involved in mitochondrial energy metabolism (Wikipedia). Cardiolipin biosynthesis occurs mainly in the mitochondria, but there also exists an alternative synthesis route for CDP-diacylglycerol that takes place in the endoplasmic reticulum. This second route may supplement this pathway. All membrane-localized enzymes are coloured dark green in the image. First, dihydroxyacetone phosphate (or glycerone phosphate) from glycolysis is used by the cytosolic enzyme glycerol-3-phosphate dehydrogenase [NAD(+)] to synthesize sn-glycerol 3-phosphate. Second, the mitochondrial outer membrane enzyme glycerol-3-phosphate acyltransferase esterifies an acyl-group to the sn-1 position of sn-glycerol 3-phosphate to form 1-acyl-sn-glycerol 3-phosphate (lysophosphatidic acid or LPA). Third, the enzyme 1-acyl-sn-glycerol-3-phosphate acyltransferase converts LPA into phosphatidic acid (PA or 1,2-diacyl-sn-glycerol 3-phosphate) by esterifying an acyl-group to the sn-2 position of the glycerol backbone. PA is then transferred to the inner mitochondrial membrane to continue cardiolipin synthesis. Fourth, magnesium-dependent phosphatidate cytidylyltransferase catalyzes the conversion of PA into CDP-diacylglycerol. Fifth, CDP-diacylglycerol--glycerol-3-phosphate 3-phosphatidyltransferase synthesizes phosphatidylglycerophosphate (PGP). Sixth, phosphatidylglycerophosphatase and protein-tyrosine phosphatase dephosphorylates PGP to form phosphatidylglycerol (PG). Last, cardiolipin synthase catalyzes the synthesis of cardiolipin by transferring a phosphatidyl group from a second CDP-diacylglycerol to PG. It requires a divalent metal cation cofactor.

References:
PMID 16678169, PMID 21173190, PMID 22409430, PMID 18238778, PMID 16460752